One subsystem of Th2_Cell_SpecificModel (HelikarLab/COMO), a genome-scale metabolic model of Homo sapiens: 133 reactions and 88 genes.

1. Adenylate Kinase, EC 2.7.4.3
   AMP + ATP <=> 2 ADP  (cytoplasm)
   Genes: AK7 or AK1 or AK5 or AK2

2. Adenylate Kinase, Mitochondrial, EC 2.7.4.3
   AMP + ATP <=> 2 ADP  (mitochondrion)
   Genes: AK4 or AK2

3. Adenylate Cyclase, EC 4.6.1.1
   ATP => 3,5-Cyclic Adenosine Monophosphate + Diphosphate  (cytoplasm)
   Genes: ADCY6 or ADCY10 or ADCY3 or ADCY8 or ADCY2 or ADCY7 or ADCY1 or ADCY4 or ADCY9 or ADCY5

4. 3', 5'-Cyclic-Nucleotide Phosphodiesterase, EC 3.1.4.17
   3,5-Cyclic Adenosine Monophosphate + H2O => AMP + H+  (cytoplasm)
   Genes: PDE3A or PDE4B or PDE8A or PDE1B or PDE7A or PDE4C or PDE1C or PDE4D or PDE1A or PDE3B or PDE10A or PDE4A or PDE2A or PDE7B or PDE11A or PDE8B

5. Adenosine Kinase, Mitochondrial, EC 2.7.1.20
   Adenosine + ATP => ADP + AMP + H+  (mitochondrion)

6. ADPmannose Diphosphatase, EC 3.6.1.21
   Adenosine-5'-Diphosphate-D-Mannose + H2O => AMP + 2 H+ + D-Mannose 1-Phosphate  (cytoplasm)
   Genes: NUDT5
   Note: Based on Yang  et al, JBC, 2000, 275, 8844-8853 IT

7. ADPribose Diphosphatase, EC 3.6.1.13
   Adenosine-5'-Diphosphate-Ribose + H2O => AMP + 2 H+ + Alpha-D-Ribose 5-Phosphate  (cytoplasm)
   Genes: NUDT5

8. Adenosine Monophosphate Deaminase, EC 3.5.4.6
   AMP + H2O + H+ => Inosine-5'-Monophosphate + Ammonium  (cytoplasm)
   Genes: AMPD2 or AMPD1 or AMPD3

9. Adenylosuccinate Synthase, EC 6.3.4.4
   L-Aspartate + GTP + Inosine-5'-Monophosphate => N6-(1,2-Dicarboxyethyl)-Adenosine Monophosphate + GDP + 2 H+ + Orthophosphate  (cytoplasm)
   Genes: ADSS2 or ADSS1

10. Adenylosuccinate Lyase, EC 4.3.2.2
   N6-(1,2-Dicarboxyethyl)-Adenosine Monophosphate => AMP + Fumarate  (cytoplasm)
   Genes: ADSL

11. Guanylate Kinase (GMP:ATP), EC 2.7.4.8
   ATP + Guanosine-5'-Monophosphate <=> ADP + GDP  (cytoplasm)
   Genes: GUK1

12. Nucleoside-Diphosphate Kinase (ATP:GDP), EC 2.7.4.6
   ATP + GDP <=> ADP + GTP  (cytoplasm)
   Genes: NME3 or ((NME2) and (NME1)) or NME6 or NME7

13. 2-Deoxyadenosine 5-Diphosphate:Oxidized-Thioredoxin 2-Oxidoreductase, EC 1.17.4.1
   Deoxyguanosine-5'-Triphosphate + H2O + Oxidized Thioredoxin <=> GTP + Reduced Thioredoxin  (cytoplasm)
   Genes: (RRM2B) and (RRM1) and (RRM2)

14. UMP Kinase (GTP), EC 2.7.4.14
   GTP + Uridine-5'-Monophosphate <=> GDP + Uridine Diphosphate  (cytoplasm)
   Genes: CMPK1

15. Ribonucleoside-Diphosphate Reductase (GDP), EC 1.17.4.1
   GDP + Reduced Thioredoxin => Deoxyguanosine-5'-Diphosphate + H2O + Oxidized Thioredoxin  (cytoplasm)
   Genes: ((RRM1) and (RRM2)) or RRM2B

16. Cytidylate Kinase (CMP, dGTP), EC 2.7.4.14
   Cytidine 5'-Monophosphate + Deoxyguanosine-5'-Triphosphate <=> Cytidine-5'-DIphosphate + Deoxyguanosine-5'-Diphosphate  (cytoplasm)
   Genes: CMPK1

17. Cytidylate Kinase (CMP), EC 2.7.4.14, 2.7.4.25
   ATP + Cytidine 5'-Monophosphate <=> ADP + Cytidine-5'-DIphosphate  (cytoplasm)
   Genes: CMPK1

18. Cytidylate Kinase (dCMP), EC 2.7.4.14
   Cytidine-5'-Triphosphate + Deoxycytidylic Acid <=> Cytidine-5'-DIphosphate + Deoxycytidine-5'-Diphosphate  (cytoplasm)
   Genes: CMPK1

19. Cytidylate Kinase (CMP, CTP), EC 2.7.4.14
   Cytidine 5'-Monophosphate + Cytidine-5'-Triphosphate <=> 2 Cytidine-5'-DIphosphate  (cytoplasm)
   Genes: CMPK1

20. Cytidylate Kinase (CMP, UTP), EC 2.7.4.14
   Cytidine 5'-Monophosphate + Uridine-5'-TrIphosphate <=> Cytidine-5'-DIphosphate + Uridine Diphosphate  (cytoplasm)
   Genes: CMPK1

21. Cytidylate Kinase (CMP, dATP), EC 2.7.4.14
   Cytidine 5'-Monophosphate + Deoxyadenosine Triphosphate <=> Cytidine-5'-DIphosphate + Deoxyadenosine Diphosphate  (cytoplasm)
   Genes: CMPK1

22. Cytidylate Kinase (CMP, dCTP), EC 2.7.4.14
   Cytidine 5'-Monophosphate + Deoxycytidine-5'-Triphosphate <=> Cytidine-5'-DIphosphate + Deoxycytidine-5'-Diphosphate  (cytoplasm)
   Genes: CMPK1

23. Nucleoside-Diphosphate Kinase (ATP:CDP), EC 2.7.4.6
   ATP + Cytidine-5'-DIphosphate <=> ADP + Cytidine-5'-Triphosphate  (cytoplasm)
   Genes: NME3 or ((NME2) and (NME1)) or NME6 or NME7

24. 2-Deoxyadenosine 5-Diphosphate:Oxidized-Thioredoxin 2-Oxidoreductase, EC 1.17.4.1
   Deoxycytidine-5'-Triphosphate + H2O + Oxidized Thioredoxin <=> Cytidine-5'-Triphosphate + Reduced Thioredoxin  (cytoplasm)
   Genes: (RRM2B) and (RRM1) and (RRM2)

25. UMP Kinase (CTP), EC 2.7.4.14
   Cytidine-5'-Triphosphate + Uridine-5'-Monophosphate <=> Cytidine-5'-DIphosphate + Uridine Diphosphate  (cytoplasm)
   Genes: CMPK1

26. Ribonucleoside-Diphosphate Reductase (CDP), EC 1.17.4.1
   Cytidine-5'-DIphosphate + Reduced Thioredoxin => Deoxycytidine-5'-Diphosphate + H2O + Oxidized Thioredoxin  (cytoplasm)
   Genes: ((RRM1) and (RRM2)) or RRM2B

27. Cytidylate Kinase (dCMP, dGTP), EC 2.7.4.14
   Deoxycytidylic Acid + Deoxyguanosine-5'-Triphosphate <=> Deoxycytidine-5'-Diphosphate + Deoxyguanosine-5'-Diphosphate  (cytoplasm)
   Genes: CMPK1

28. Cytidylate Kinase (dCMP, dCTP), EC 2.7.4.14
   Deoxycytidylic Acid + Deoxycytidine-5'-Triphosphate <=> 2 Deoxycytidine-5'-Diphosphate  (cytoplasm)
   Genes: CMPK1

29. Cytidylate Kinase (dCMP, dATP), EC 2.7.4.14
   Deoxyadenosine Triphosphate + Deoxycytidylic Acid <=> Deoxyadenosine Diphosphate + Deoxycytidine-5'-Diphosphate  (cytoplasm)
   Genes: CMPK1

30. Nucleoside-Diphosphate Kinase (ATP:dADP), EC 2.7.4.6
   ATP + Deoxyadenosine Diphosphate <=> ADP + Deoxyadenosine Triphosphate  (cytoplasm)
   Genes: ((NME3)) or ((NME2) and (NME1)) or ((NME6)) or ((NME7))

31. 2-Deoxyadenosine 5-Diphosphate:Oxidized-Thioredoxin 2-Oxidoreductase, EC 1.17.4.1
   Deoxyadenosine Triphosphate + H2O + Oxidized Thioredoxin => ATP + Reduced Thioredoxin  (cytoplasm)
   Genes: (RRM2B) and (RRM1) and (RRM2)

32. 2-Deoxyadenosine 5-Diphosphate:Oxidized-Thioredoxin 2-Oxidoreductase, EC 1.17.4.1
   Deoxyuridine-5'-Triphosphate + H2O + Oxidized Thioredoxin <=> Reduced Thioredoxin + Uridine-5'-TrIphosphate  (cytoplasm)
   Genes: (RRM2B) and (RRM1) and (RRM2)

33. Ribonucleoside-Diphosphate Reductase (ADP), EC 1.17.4.1
   ADP + Reduced Thioredoxin => Deoxyadenosine Diphosphate + H2O + Oxidized Thioredoxin  (cytoplasm)
   Genes: ((RRM1) and (RRM2)) or RRM2B

34. ATP:AMP Phosphotransferase Ec:2.7.4.11
   ATP + Deoxyadenosine Monophosphate <=> ADP + Deoxyadenosine Diphosphate  (cytoplasm)
   Genes: AK2 or AK1 or AK7 or AK5 or AK4 or 100507855

35. UMP Kinase (dATP), EC 2.7.4.14
   Deoxyadenosine Triphosphate + Uridine-5'-Monophosphate <=> Deoxyadenosine Diphosphate + Uridine Diphosphate  (cytoplasm)
   Genes: CMPK1

36. Cytidylate Kinase (dCMP, UTP), EC 2.7.4.14
   Deoxycytidylic Acid + Uridine-5'-TrIphosphate <=> Deoxycytidine-5'-Diphosphate + Uridine Diphosphate  (cytoplasm)
   Genes: CMPK1

37. Cytidylate Kinase (dCMP), EC 2.7.4.14
   ATP + Deoxycytidylic Acid <=> ADP + Deoxycytidine-5'-Diphosphate  (cytoplasm)
   Genes: CMPK1

38. Nucleoside-Diphosphatase (dCDP), EC 3.6.1.6
   Deoxycytidine-5'-Diphosphate + H2O => Deoxycytidylic Acid + H+ + Orthophosphate  (cytoplasm)
   Genes: DCTPP1

39. Nucleoside-Diphosphate Kinase (ATP:dCDP), EC 2.7.4.6
   ATP + Deoxycytidine-5'-Diphosphate <=> ADP + Deoxycytidine-5'-Triphosphate  (cytoplasm)
   Genes: ((NME3)) or ((NME2) and (NME1)) or ((NME6)) or ((NME7))

40. UMP Kinase (dCTP), EC 2.7.4.14
   Deoxycytidine-5'-Triphosphate + Uridine-5'-Monophosphate <=> Deoxycytidine-5'-Diphosphate + Uridine Diphosphate  (cytoplasm)
   Genes: CMPK1

41. Nucleoside-Diphosphate Kinase (ATP:UDP), EC 2.7.4.6
   ATP + Uridine Diphosphate <=> ADP + Uridine-5'-TrIphosphate  (cytoplasm)
   Genes: NME3 or ((NME2) and (NME1)) or NME6 or NME7

42. CTP Synthase (NH3), EC 6.3.4.2
   ATP + Ammonium + Uridine-5'-TrIphosphate => ADP + Cytidine-5'-Triphosphate + 2 H+ + Orthophosphate  (cytoplasm)
   Genes: CTPS1 or CTPS2

43. UMP Kinase (UTP), EC 2.7.4.14
   Uridine-5'-Monophosphate + Uridine-5'-TrIphosphate <=> 2 Uridine Diphosphate  (cytoplasm)
   Genes: CMPK1

44. Ribonucleoside-Diphosphate Reductase (UDP), EC 1.17.4.1
   Reduced Thioredoxin + Uridine Diphosphate => Deoxyuridine-5'-Diphosphate + H2O + Oxidized Thioredoxin  (cytoplasm)
   Genes: ((RRM1) and (RRM2)) or RRM2B

45. Nucleoside-Diphosphatase (dUDP), EC 3.6.1.6
   Deoxyuridine-5'-Diphosphate + H2O => Deoxyuridine-5'-Monophosphate + H+ + Orthophosphate  (cytoplasm)
   Genes: DTYMK

46. Thymidylate Synthase, EC 2.1.1.45
   Deoxyuridine-5'-Monophosphate + 5,10-Methylenetetrahydrofolate => 7,8-Dihydrofolate + Deoxythymidine-5'-Phosphate  (cytoplasm)
   Genes: TYMS

47. DTMP Kinase, EC 2.7.4.12, 2.7.4.13, 2.7.4.9
   ATP + Deoxythymidine-5'-Phosphate => ADP + Deoxythymidine-5'-Diphosphate  (cytoplasm)
   Genes: DTYMK

48. Nucleoside-Diphosphate Kinase (ATP:dTDP), EC 2.7.4.6
   ATP + Deoxythymidine-5'-Diphosphate <=> ADP + Deoxythymidine-5'-Triphosphate  (cytoplasm)
   Genes: ((NME3)) or ((NME2) and (NME1)) or ((NME6)) or ((NME7))

49. ATP:dUMP Phosphotransferase, EC 3.2.1.18
   ATP + Deoxyuridine-5'-Monophosphate <=> ADP + Deoxyuridine-5'-Diphosphate  (cytoplasm)
   Note: taken from adipocyte model

50. Nucleoside-Diphosphate Kinase (ATP:dUDP), EC 2.7.4.6
   ATP + Deoxyuridine-5'-Diphosphate <=> ADP + Deoxyuridine-5'-Triphosphate  (cytoplasm)
   Genes: ((NME3)) or ((NME2) and (NME1)) or ((NME6)) or ((NME7))

51. DUTP:Cytidine 5-Phosphotransferase, EC 2.7.1.48
   Cytidine + Deoxyuridine-5'-Triphosphate <=> Cytidine 5'-Monophosphate + Deoxyuridine-5'-Diphosphate + H+  (cytoplasm)
   Genes: UCK1 or UCK2

52. DUTP:Uridine 5-Phosphotransferase, EC 2.7.1.48
   Deoxyuridine-5'-Triphosphate + Uridine <=> Deoxyuridine-5'-Diphosphate + H+ + Uridine-5'-Monophosphate  (cytoplasm)
   Genes: UCK1 or UCK2 or UCKL1

53. UMP Kinase, EC 2.7.4.14, 2.7.4.22, 2.7.4.4
   ATP + Uridine-5'-Monophosphate <=> ADP + Uridine Diphosphate  (cytoplasm)
   Genes: CMPK1

54. UMP Kinase (dGTP), EC 2.7.4.14
   Deoxyguanosine-5'-Triphosphate + Uridine-5'-Monophosphate <=> Deoxyguanosine-5'-Diphosphate + Uridine Diphosphate  (cytoplasm)
   Genes: CMPK1

55. Deoxyguanylate Kinase (dGMP:ATP), EC 2.7.4.12, 2.7.4.13, 2.7.4.8
   ATP + Dgmp <=> ADP + Deoxyguanosine-5'-Diphosphate  (cytoplasm)
   Genes: GUK1

56. Nucleoside-Diphosphate Kinase (ATP:dGDP), EC 2.7.4.6
   ATP + Deoxyguanosine-5'-Diphosphate <=> ADP + Deoxyguanosine-5'-Triphosphate  (cytoplasm)
   Genes: NME3 or ((NME2) and (NME1)) or NME6 or NME7

57. Thioredoxin Reductase (NADPH), EC 1.8.1.9
   H+ + NADPH + Oxidized Thioredoxin => NADP+ + Reduced Thioredoxin  (cytoplasm)
   Genes: TXNRD1

58. IMP Dehydrogenase, EC 1.1.1.205
   H2O + Inosine-5'-Monophosphate + NAD+ => H+ + NADH + Xanthylic Acid  (cytoplasm)
   Genes: IMPDH1 or IMPDH2

59. GMP Synthase, EC 6.3.5.2
   ATP + L-Glutamine + H2O + Xanthylic Acid => AMP + L-Glutamate + Guanosine-5'-Monophosphate + 2 H+ + Diphosphate  (cytoplasm)
   Genes: GMPS

60. 5'-Nucleotidase (GMP), EC 3.1.3.5
   Guanosine-5'-Monophosphate + H2O => Guanosine + Orthophosphate  (cytoplasm)
   Genes: NT5C2 or NT5C1A or NT5C3A or NT5E or NT5C1B
   Note: Wide specificity for 5'-nucleotides Also see EC 3.1.3.31

61. Guanosine Aminohydrolase, EC 3.5.4.15
   Guanosine + H2O + H+ <=> Ammonium + Xanthosine  (cytoplasm)

62. Purine-Nucleoside Phosphorylase (Xanthosine), EC 2.4.2.-, 2.4.2.1
   Orthophosphate + Xanthosine <=> Alpha-D-Ribose 1-Phosphate + Xanthine  (cytoplasm)
   Genes: PNP
   Note: Specificity not completely determined. Can also catalyse ribosyltransferase reactions of the type catalysed by EC 2.4.2.5, nucleoside ribosyltransferasextsn

63. Purine-Nucleoside Phosphorylase (Adenosine), EC 2.4.2.1
   Adenosine + Orthophosphate <=> Adenine + Alpha-D-Ribose 1-Phosphate  (cytoplasm)
   Genes: PNP
   Note: Specificity not completely determined. Can also catalyse ribosyltransferase reactions of the type catalysed by EC 2.4.2.5, nucleoside ribosyltransferase

64. 5'-Nucleotidase (XMP), EC 3.1.3.5
   H2O + Xanthylic Acid => Orthophosphate + Xanthosine  (cytoplasm)
   Genes: NT5C2 or NT5C or NT5C1B or NT5C1A or NT5C3A or NT5E
   Note: Wide specificity for 5'-nucleotides Also see EC 3.1.3.31. Rat

65. 3', 5'-Bisphosphate Nucleotidase, EC 3.1.3.7
   H2O + Adenosine 3,5-Bismonophosphate => AMP + Orthophosphate  (cytoplasm)
   Genes: BPNT1

66. ATPcytidine 5-Phosphotransferase, EC 2.7.1.213, 2.7.1.48
   ATP + Cytidine => ADP + Cytidine 5'-Monophosphate + H+  (cytoplasm)
   Genes: UCK2 or UCK1

67. Cytidine Kinase (ATP), Mitochondrial, EC 2.7.1.213, 2.7.1.48
   ATP + Cytidine => ADP + Cytidine 5'-Monophosphate + H+  (mitochondrion)

68. Cytidylate Kinase (CMP), Mitochondrial, EC 2.7.4.14
   ATP + Cytidine 5'-Monophosphate <=> ADP + Cytidine-5'-DIphosphate  (mitochondrion)
   Genes: CMPK2
   Note: No evidence in the mitochondrion

69. Nucleoside-Diphosphate Kinase (ATP:CDP), Mitochondrial, EC 2.7.4.6
   ATP + Cytidine-5'-DIphosphate <=> ADP + Cytidine-5'-Triphosphate  (mitochondrion)
   Genes: NME4 or NME6
   Note: Many nucleoside diphosphates (eight described) can act as acceptors. While many ribo- and deoxyribonucleoside triphosphates can act as donors, only ATP is chosen as a donor to minimize the number of total reactions.

70. Cytidylate Kinase (CMP), Nuclear, EC 2.7.4.14
   ATP + Cytidine 5'-Monophosphate <=> ADP + Cytidine-5'-DIphosphate  (nucleus)
   Genes: CMPK1

71. Cytidylate Kinase (CMP, dGTP), Nuclear, EC 2.7.4.14
   Cytidine 5'-Monophosphate + Deoxyguanosine-5'-Triphosphate <=> Cytidine-5'-DIphosphate + Deoxyguanosine-5'-Diphosphate  (nucleus)
   Genes: CMPK1

72. Cytidylate Kinase (dCMP, CTP), Nuclear, EC 2.7.4.14
   Cytidine-5'-Triphosphate + Deoxycytidylic Acid <=> Cytidine-5'-DIphosphate + Deoxycytidine-5'-Diphosphate  (nucleus)
   Genes: CMPK1

73. Cytidylate Kinase (CMP), Nuclear, EC 2.7.4.14
   Cytidine 5'-Monophosphate + GTP <=> Cytidine-5'-DIphosphate + GDP  (nucleus)
   Genes: CMPK1

74. Cytidylate Kinase (CMP, CTP), Nuclear, EC 2.7.4.14
   Cytidine 5'-Monophosphate + Cytidine-5'-Triphosphate <=> 2 Cytidine-5'-DIphosphate  (nucleus)
   Genes: CMPK1

75. Cytidylate Kinase (CMP, UTP), Nuclear, EC 2.7.4.14
   Cytidine 5'-Monophosphate + Uridine-5'-TrIphosphate <=> Cytidine-5'-DIphosphate + Uridine Diphosphate  (nucleus)
   Genes: CMPK1

76. Cytidylate Kinase (CMP, dATP), Nuclear, EC 2.7.4.14
   Cytidine 5'-Monophosphate + Deoxyadenosine Triphosphate <=> Cytidine-5'-DIphosphate + Deoxyadenosine Diphosphate  (nucleus)
   Genes: CMPK1

77. Cytidylate Kinase (CMP, dCTP), Nuclear, EC 2.7.4.14
   Cytidine 5'-Monophosphate + Deoxycytidine-5'-Triphosphate <=> Cytidine-5'-DIphosphate + Deoxycytidine-5'-Diphosphate  (nucleus)
   Genes: CMPK1

78. Nucleoside-Diphosphate Kinase (ATP:CDP), Nuclear, EC 2.7.4.6
   ATP + Cytidine-5'-DIphosphate <=> ADP + Cytidine-5'-Triphosphate  (nucleus)
   Genes: (NME2) and (NME1)
   Note: Many nucleoside diphosphates (eight described) can act as acceptors. While many ribo- and deoxyribonucleoside triphosphates can act as donors, only ATP is chosen as a donor to minimize the number of total reactions.. Presence in the nucleus

79. UMP Kinase (CTP), Nuclear, EC 2.7.4.14
   Cytidine-5'-Triphosphate + Uridine-5'-Monophosphate <=> Cytidine-5'-DIphosphate + Uridine Diphosphate  (nucleus)
   Genes: CMPK1

80. Cytidylate Kinase (dCMP, CTP), Nuclear, EC 2.7.4.14
   Deoxycytidylic Acid + Uridine-5'-TrIphosphate <=> Deoxycytidine-5'-Diphosphate + Uridine Diphosphate  (nucleus)
   Genes: CMPK1

81. Cytidylate Kinase (dCMP, dGTP), Nuclear, EC 2.7.4.14
   Deoxycytidylic Acid + Deoxyguanosine-5'-Triphosphate <=> Deoxycytidine-5'-Diphosphate + Deoxyguanosine-5'-Diphosphate  (nucleus)
   Genes: CMPK1

82. Cytidylate Kinase (dCMP, dCTP), Nuclear, EC 2.7.4.14
   Deoxycytidylic Acid + Deoxycytidine-5'-Triphosphate <=> 2 Deoxycytidine-5'-Diphosphate  (nucleus)
   Genes: CMPK1

83. Cytidylate Kinase (dCMP, dATP), Nuclear, EC 2.7.4.14
   Deoxyadenosine Triphosphate + Deoxycytidylic Acid <=> Deoxyadenosine Diphosphate + Deoxycytidine-5'-Diphosphate  (nucleus)
   Genes: CMPK1

84. Nucleoside-Diphosphate Kinase (ATP:dADP), Nuclear, EC 2.7.4.6
   ATP + Deoxyadenosine Diphosphate <=> ADP + Deoxyadenosine Triphosphate  (nucleus)
   Genes: (NME2) and (NME1)
   Note: Many nucleoside diphosphates (eight described) can act as acceptors. While many ribo- and deoxyribonucleoside triphosphates can act as donors, only ATP is chosen as a donor to minimize the number of total reactions.. Presence in the nucleus

85. UMP Kinase (dATP), Nuclear, EC 2.7.4.14
   Deoxyadenosine Triphosphate + Uridine-5'-Monophosphate <=> Deoxyadenosine Diphosphate + Uridine Diphosphate  (nucleus)
   Genes: CMPK1

86. Deoxycytidine Kinase, Nuclear (UTP), EC 2.7.1.74
   Deoxycytidine + Uridine-5'-TrIphosphate <=> Deoxycytidylic Acid + H+ + Uridine Diphosphate  (nucleus)
   Genes: DCK
   Note: IT (2.7.1.74)

87. Cytidylate Kinase (dCMP), Nuclear, EC 2.7.4.14
   ATP + Deoxycytidylic Acid <=> ADP + Deoxycytidine-5'-Diphosphate  (nucleus)
   Genes: CMPK1

88. Cytidylate Kinase (dCMP, GTP), Nuclear, EC 2.7.4.14
   Deoxycytidylic Acid + GTP <=> Deoxycytidine-5'-Diphosphate + GDP  (nucleus)
   Genes: CMPK1

89. Nucleoside-Diphosphate Kinase (ATP:dCDP), Nuclear, EC 2.7.4.6
   ATP + Deoxycytidine-5'-Diphosphate <=> ADP + Deoxycytidine-5'-Triphosphate  (nucleus)
   Genes: (NME2) and (NME1)
   Note: Many nucleoside diphosphates (eight described) can act as acceptors. While many ribo- and deoxyribonucleoside triphosphates can act as donors, only ATP is chosen as a donor to minimize the number of total reactions.. Presence in the nucleus

90. UMP Kinase (dCTP), Nuclear, EC 2.7.4.14
   Deoxycytidine-5'-Triphosphate + Uridine-5'-Monophosphate <=> Deoxycytidine-5'-Diphosphate + Uridine Diphosphate  (nucleus)
   Genes: CMPK1

91. Nucleoside-Diphosphate Kinase (ATP:UDP), Nuclear, EC 2.7.4.6
   ATP + Uridine Diphosphate <=> ADP + Uridine-5'-TrIphosphate  (nucleus)
   Genes: (NME2) and (NME1)
   Note: Many nucleoside diphosphates (eight described) can act as acceptors. While many ribo- and deoxyribonucleoside triphosphates can act as donors, only ATP is chosen as a donor to minimize the number of total reactions.

92. UMP Kinase (UTP), Nuclear, EC 2.7.4.14
   Uridine-5'-Monophosphate + Uridine-5'-TrIphosphate <=> 2 Uridine Diphosphate  (nucleus)
   Genes: CMPK1

93. UMP Kinase (GTP), Nuclear, EC 2.7.4.14
   GTP + Uridine-5'-Monophosphate <=> GDP + Uridine Diphosphate  (nucleus)
   Genes: CMPK1

94. Nucleoside-Diphosphate Kinase (ATP:GDP), Nuclear, EC 2.7.4.6
   ATP + GDP <=> ADP + GTP  (nucleus)
   Genes: (NME2) and (NME1)
   Note: Many nucleoside diphosphates (eight described) can act as acceptors. While many ribo- and deoxyribonucleoside triphosphates can act as donors, only ATP is chosen as a donor to minimize the number of total reactions.

95. UMP Kinase (dGTP), Nuclear, EC 2.7.4.14
   Deoxyguanosine-5'-Triphosphate + Uridine-5'-Monophosphate <=> Deoxyguanosine-5'-Diphosphate + Uridine Diphosphate  (nucleus)
   Genes: CMPK1

96. Nucleoside-Diphosphate Kinase (ATP:dGDP), Nuclear, EC 2.7.4.6
   ATP + Deoxyguanosine-5'-Diphosphate <=> ADP + Deoxyguanosine-5'-Triphosphate  (nucleus)
   Genes: (NME2) and (NME1)
   Note: Many nucleoside diphosphates (eight described) can act as acceptors. While many ribo- and deoxyribonucleoside triphosphates can act as donors, only ATP is chosen as a donor to minimize the number of total reactions.. Presence in the nucleus

97. UMP Kinase, Nuclear, EC 2.7.4.14
   ATP + Uridine-5'-Monophosphate <=> ADP + Uridine Diphosphate  (nucleus)
   Genes: CMPK1

98. Deoxycytidine Kinase, Nuclear (ATP), EC 2.7.1.74
   ATP + Deoxycytidine <=> ADP + Deoxycytidylic Acid + H+  (nucleus)
   Genes: DCK
   Note: IT (2.7.1.74)

99. Deoxycytidine Kinase, Mitochondrial (ATP), EC 2.7.1.74
   ATP + Deoxycytidine <=> ADP + Deoxycytidylic Acid + H+  (mitochondrion)
   Note: IT (2.7.1.74)

100. Deoxyguanosine Kinase, EC 2.7.1.113
   ATP + Deoxyguanosine => ADP + Dgmp + H+  (mitochondrion)
   Genes: DGUOK

101. Deoxyguanylate Kinase (dGMP:dATP), Mitochondrial, EC 2.7.4.8
   Deoxyadenosine Triphosphate + Dgmp <=> Deoxyadenosine Diphosphate + Deoxyguanosine-5'-Diphosphate  (mitochondrion)
   Note: Added EC- JLR IT

102. Nucleoside-Diphosphate Kinase (ATP:dADP), Mitochondrial, EC 2.7.4.6
   ATP + Deoxyadenosine Diphosphate => ADP + Deoxyadenosine Triphosphate  (mitochondrion)
   Genes: NME4 or NME6
   Note: Many nucleoside diphosphates (eight described) can act as acceptors. While many ribo- and deoxyribonucleoside triphosphates can act as donors, only ATP is chosen as a donor to minimize the number of total reactions.

103. Nucleoside-Diphosphate Kinase (ATP:dGDP), Mitochondrial, EC 2.7.4.6
   ATP + Deoxyguanosine-5'-Diphosphate => ADP + Deoxyguanosine-5'-Triphosphate  (mitochondrion)
   Genes: NME4 or NME6
   Note: Many nucleoside diphosphates (eight described) can act as acceptors. While many ribo- and deoxyribonucleoside triphosphates can act as donors, only ATP is chosen as a donor to minimize the number of total reactions.

104. Deoxyuridine Phosphorylase, EC 2.4.2.1, 2.4.2.2, 2.4.2.3
   Deoxyuridine + Orthophosphate <=> 2-Deoxy-D-Ribose 1-Phosphate + Uracil  (cytoplasm)
   Genes: PNP or UPP2

105. Nucleoside-Diphosphatase (UDP), Endoplasmic Reticulum, EC 3.6.1.6
   H2O + Uridine Diphosphate => H+ + Orthophosphate + Uridine-5'-Monophosphate  (endoplasmic_reticulum)
   Genes: CANT1 or ENTPD5 or ENTPD4

106. Nucleoside-Diphosphatase (UTP), Extracellular, EC 3.6.1.6
   H2O + Uridine-5'-TrIphosphate => H+ + Orthophosphate + Uridine Diphosphate  (extracellular)
   Genes: CANT1 or ENTPD1 or ENTPD8 or ENTPD3

107. Nucleoside-Diphosphatase (UDP), Extracellular, EC 3.6.1.6
   H2O + Uridine Diphosphate => H+ + Orthophosphate + Uridine-5'-Monophosphate  (extracellular)
   Genes: CANT1 or ENTPD1 or ENTPD8 or ENTPD3

108. Nucleoside-Diphosphate Kinase (ATP:DIDP), EC 2.7.4.6
   ATP + Deoxyinosine-5'-Diphosphate <=> ADP + Deoxyinosine-5'-Triphosphate  (cytoplasm)
   Genes: ((NME3)) or ((NME2) and (NME1)) or ((NME6)) or ((NME7))
   Note: Many nucleoside diphosphates (eight described) can act as acceptors. While many ribo- and deoxyribonucleoside triphosphates can act as donors, only ATP is chosen as a donor to minimize the number of total reactions.

109. Nucleoside Triphosphate Pyrophosphorylase (dITP), EC 3.6.1.19
   Deoxyinosine-5'-Triphosphate + H2O => 2-Deoxyinosine 5-Phosphate + H+ + Diphosphate  (cytoplasm)
   Genes: ITPA

110. 5'-Nucleotidase (DIMP), EC 3.1.3.5
   2-Deoxyinosine 5-Phosphate + H2O => Deoxyinosine + Orthophosphate  (cytoplasm)
   Genes: NT5C or PHEX
   Note: Wide specificity for 5'-nucleotides Also see EC 3.1.3.31

111. Nucleoside-Diphosphate Kinase (ATP:DIDP), Nuclear, EC 2.7.4.6
   ATP + Deoxyinosine-5'-Diphosphate <=> ADP + Deoxyinosine-5'-Triphosphate  (nucleus)
   Genes: (NME2) and (NME1)
   Note: Many nucleoside diphosphates (eight described) can act as acceptors. While many ribo- and deoxyribonucleoside triphosphates can act as donors, only ATP is chosen as a donor to minimize the number of total reactions. . Presence in the nucleus

112. Nucleoside-Diphosphate Kinase (ATP:dTDP), Nuclear, EC 2.7.4.6
   ATP + Deoxythymidine-5'-Diphosphate <=> ADP + Deoxythymidine-5'-Triphosphate  (nucleus)
   Genes: (NME2) and (NME1)
   Note: Many nucleoside diphosphates (eight described) can act as acceptors. While many ribo- and deoxyribonucleoside triphosphates can act as donors, only ATP is chosen as a donor to minimize the number of total reactions.. Presence in the nucleus

113. Nucleoside-Diphosphate Kinase (ATP:dUDP), Nuclear, EC 2.7.4.6
   ATP + Deoxyuridine-5'-Diphosphate <=> ADP + Deoxyuridine-5'-Triphosphate  (nucleus)
   Genes: (NME2) and (NME1)
   Note: Many nucleoside diphosphates (eight described) can act as acceptors. While many ribo- and deoxyribonucleoside triphosphates can act as donors, only ATP is chosen as a donor to minimize the number of total reactions.. Presence in the nucleus

114. DUTP Diphosphatase, Nuclear, EC 3.6.1.23
   Deoxyuridine-5'-Triphosphate + H2O => Deoxyuridine-5'-Monophosphate + H+ + Diphosphate  (nucleus)
   Genes: DUT

115. Nucleoside-Diphosphate Kinase (ATP:IDP), EC 2.7.4.6
   ATP + Inosine-5'-Diphosphate <=> ADP + Iinosine-5'-Triphosphate  (cytoplasm)
   Genes: ((NME3)) or ((NME2) and (NME1)) or ((NME6)) or ((NME7))

116. Nucleoside Triphosphate Pyrophosphorylase (ITP), EC 3.6.1.19
   H2O + Iinosine-5'-Triphosphate => H+ + Inosine-5'-Monophosphate + Diphosphate  (cytoplasm)
   Genes: ITPA

117. Nucleoside-Diphosphate Kinase (ATP:IDP), Nuclear, EC 2.7.4.6
   ATP + Inosine-5'-Diphosphate <=> ADP + Iinosine-5'-Triphosphate  (nucleus)
   Genes: (NME2) and (NME1)

118. 5'-Nucleotidase (AMP), EC 3.1.3.5
   AMP + H2O => Adenosine + Orthophosphate  (cytoplasm)
   Genes: NT5C2 or NT5C1B or NT5C or NT5C1A or NT5C3A
   Note: Wide specificity for 5'-nucleotides Also see EC 3.1.3.31

119. Adenosine Kinase, EC 2.7.1.20, 2.7.1.74
   Adenosine + ATP => ADP + AMP + H+  (cytoplasm)
   Genes: ADK

120. 5'-Nucleotidase (AMP), Extracellular, EC 3.1.3.5
   AMP + H2O => Adenosine + Orthophosphate  (extracellular)
   Genes: NT5E or NT5C
   Note: Wide specificity for 5'-nucleotides Also see EC 3.1.3.31

121. Sulfate Adenylyltransferase, EC 2.7.7.4
   ATP + H+ + Sulfate => 5-Adenylyl Sulfate + Diphosphate  (cytoplasm)
   Genes: PAPSS2 or PAPSS1

122. Adenylyl-Sulfate Kinase, EC 2.7.1.25
   5-Adenylyl Sulfate + ATP => ADP + H+ + 3'-Phosphoadenylyl Sulfate  (cytoplasm)
   Genes: PAPSS2 or PAPSS1

123. 3', 5'-Bisphosphate Nucleotidase (Paps), EC 3.1.3.7
   H2O + 3'-Phosphoadenylyl Sulfate => 5-Adenylyl Sulfate + Orthophosphate  (cytoplasm)
   Genes: BPNT1

124. Adentylate Kinase (GTP), EC 2.7.4.10, 2.7.4.4
   AMP + GTP <=> ADP + GDP  (mitochondrion)
   Genes: AK3

125. Nucleoside-Diphosphate Kinase (ATP:GDP), Mitochondrial, EC 2.7.4.6
   ATP + GDP <=> ADP + GTP  (mitochondrion)
   Genes: NME4 or NME6
   Note: Many nucleoside diphosphates (eight described) can act as acceptors. While many ribo- and deoxyribonucleoside triphosphates can act as donors, only ATP is chosen as a donor to minimize the number of total reactions.

126. Deoxyadenosine Deaminase, EC 3.5.4.4
   2-Deoxyadenosine + H2O + H+ => Deoxyinosine + Ammonium  (cytoplasm)
   Genes: ADA

127. Deoxyadenosine Kinase, EC 2.7.1.76
   ATP + 2-Deoxyadenosine => ADP + Deoxyadenosine Monophosphate + H+  (cytoplasm)
   Note: Deoxyguanosine can also act as acceptor. Possibly identical with EC 2.7.1.74 deoxycytidine kinase.

128. 5'-Nucleotidase (dAMP), EC 3.1.3.5
   Deoxyadenosine Monophosphate + H2O => 2-Deoxyadenosine + Orthophosphate  (cytoplasm)
   Genes: NT5C2 or NT5C or NT5C1B or NT5C1A or NT5C3A or NT5E
   Note: Wide specificity for 5'-nucleotides Also see EC 3.1.3.31

129. DUTP Diphosphatase, EC 3.6.1.23
   Deoxyuridine-5'-Triphosphate + H2O => Deoxyuridine-5'-Monophosphate + H+ + Diphosphate  (mitochondrion)
   Genes: DUT or ITPA

130. Uridylate Kinase (dUMP), Mitochondrial, EC 2.7.4.14
   ATP + Deoxyuridine-5'-Monophosphate <=> ADP + Deoxyuridine-5'-Diphosphate  (mitochondrion)
   Genes: DTYMK

131. Nucleoside-Diphosphate Kinase (ATP:dUDP), Mitochondrial, EC 2.7.4.6
   ATP + Deoxyuridine-5'-Diphosphate <=> ADP + Deoxyuridine-5'-Triphosphate  (mitochondrion)
   Genes: NME4 or NME6
   Note: Many nucleoside diphosphates (eight described) can act as acceptors. While many ribo- and deoxyribonucleoside triphosphates can act as donors, only ATP is chosen as a donor to minimize the number of total reactions.

132. 5'-Nucleotidase (dGMP), EC 3.1.3.5
   Dgmp + H2O => Deoxyguanosine + Orthophosphate  (cytoplasm)
   Genes: NT5C2 or NT5C or NT5C1B or NT5C1A or NT5C3A or NT5E
   Note: Wide specificity for 5'-nucleotides Also see EC 3.1.3.31

133. ATP:Deoxyguanosine 5-Phosphotransferase, EC 2.7.1.113
   ATP + Deoxyguanosine => ADP + Dgmp + H+  (cytoplasm)
   Genes: DGUOK

Subsystem: Nucleotide interconversion